ABC transporters - Halobacterium salinarum NRC-34001
KEGG pathway hanr02010
Organism: Halobacterium salinarum NRC-34001 (Prokaryotes > Archaea > Methanobacteriota > Halobacterium)
The steps and any description are KEGG's general ones. This genome's genes are matched to them by orthology.
Class: Environmental Information Processing > Membrane transport

Interactions and regulation (reference wiring, genes placed by orthology)
  Key: -> activation, -| inhibition, => induced expression, =| repressed expression, --- binding, -+- dissociation, ..> indirect effect, -/- lost interaction, ... state change.
  Orthophosphate is linked to the complex of pstB + pstA + pstC + LJ422_01910 [pstS]/LJ422_10045 [pstS] (relation type not given)
  Molybdate/Tungstate is linked to the complex of LJ422_06460 [wtpB] + LJ422_06465 [wtpA] (relation type not given)
  Orthophosphoric monoester is linked to the complex of LJ422_08370 [phnC] + phnE + LJ422_08375 [phnD] (relation type not given)
  Spermidine/Putrescine is linked to the complex of LJ422_07525 [potA] + LJ422_07515 [potB] + LJ422_07510 [potC] + LJ422_03335 [potD]/LJ422_07520 [potD] (relation type not given)
  Thiamine is linked to the complex of LJ422_09700 [thiQ] + LJ422_09695 [thiP] + LJ422_07555 [thiB]/LJ422_09690 [thiB] (relation type not given)
  Fe3+ is linked to the complex of LJ422_03750 [afuC] + LJ422_03755 [afuB] + LJ422_03760 [afuA] (relation type not given)
  Adenosine/Inosine/Uridine is linked to the complex of LJ422_03265 [bmpA]/LJ422_03680 [bmpA] + LJ422_03665 [nupC] + LJ422_03675 [nupA] + LJ422_03670 [nupB] (relation type not given)
  Zinc cation is linked to the complex of LJ422_11135 [znuC] + LJ422_11130 [znuB] + LJ422_11140 [znuA] (relation type not given)
  Cobalt ion is linked to the complex of cbiQ + LJ422_06605 [cbiM] + LJ422_06590 [cbiO] + LJ422_06600 [cbiN] (relation type not given)
  Nickel is linked to the complex of cbiQ + LJ422_06605 [cbiM] + LJ422_06590 [cbiO] (relation type not given)
  Biotin is linked to the complex of LJ422_09380 [bioN] + LJ422_09375 [bioM] + LJ422_09370 [bioY] (relation type not given)
  Biotin is linked to LJ422_09370 [bioY] (relation type not given)
  sn-Glycerol 3-phosphate is linked to the complex of LJ422_11195 [ugpC] + LJ422_11190 [ugpE] + LJ422_11185 [ugpA] + LJ422_11180 [ugpB] (relation type not given)

Genes
  LJ422_06465: extracellular solute-binding protein [K15495]
  LJ422_06460: ABC transporter permease [K15496]
  LJ422_03760: iron ABC transporter substrate-binding protein [K02012]
  LJ422_03755: iron ABC transporter permease [K02011]
  LJ422_03750: ABC transporter ATP-binding protein [K02010; EC 7.2.2.7]
  LJ422_07555: thiamine ABC transporter substrate-binding protein [K02064]
  LJ422_09690: thiamine ABC transporter substrate-binding protein [K02064]
  LJ422_09695: iron ABC transporter permease [K02063]
  LJ422_09700: ABC transporter ATP-binding protein [K02062; EC 7.6.2.15]
  LJ422_03335: PotD/PotF family extracellular solute-binding protein [K11069]
  LJ422_07520: PotD/PotF family extracellular solute-binding protein [K11069]
  LJ422_07510: ABC transporter permease [K11070]
  LJ422_07515: ABC transporter permease [K11071]
  LJ422_07525: ABC transporter ATP-binding protein [K11072; EC 7.6.2.11]
  LJ422_03265: BMP family protein [K07335]
  LJ422_03680: BMP family protein [K07335]
  LJ422_03670: ABC transporter permease [K23535]
  LJ422_03665: ABC transporter permease [K23536]
  LJ422_03675: ABC transporter ATP-binding protein [K23537]
  LJ422_11180: ABC transporter substrate-binding protein [K05813]
  LJ422_11185: sugar ABC transporter permease [K05814]
  LJ422_11190: carbohydrate ABC transporter permease [K05815]
  LJ422_11195: ABC transporter ATP-binding protein [K05816; EC 7.6.2.10]
  LJ422_01910: PstS family phosphate ABC transporter substrate-binding protein [K02040]
  LJ422_10045: substrate-binding domain-containing protein [K02040]
  pstC (LJ422_01905): phosphate ABC transporter permease subunit PstC [K02037]
  pstC (LJ422_10040): phosphate ABC transporter permease subunit PstC [K02037]
  pstA (LJ422_01900): phosphate ABC transporter permease PstA [K02038]
  pstA (LJ422_10035): phosphate ABC transporter permease PstA [K02038]
  pstB (LJ422_01895): phosphate ABC transporter ATP-binding protein PstB [K02036; EC 7.3.2.1]
  pstB (LJ422_10030): phosphate ABC transporter ATP-binding protein PstB [K02036; EC 7.3.2.1]
  LJ422_08375: phosphate/phosphite/phosphonate ABC transporter substrate-binding protein [K02044]
  phnE (LJ422_08365): phosphonate ABC transporter, permease protein PhnE [K02042]
  LJ422_08370: phosphonate ABC transporter ATP-binding protein [K02041; EC 7.3.2.2]
  LJ422_11140: metal ABC transporter substrate-binding protein [K09815]
  LJ422_11130: metal ABC transporter permease [K09816]
  LJ422_11135: metal ABC transporter ATP-binding protein [K09817; EC 7.2.2.20]
  LJ422_06600: energy-coupling factor ABC transporter substrate-binding protein [K02009]
  LJ422_06605: energy-coupling factor ABC transporter permease [K02007]
  cbiQ (LJ422_06595): cobalt ECF transporter T component CbiQ [K02008]
  LJ422_06590: energy-coupling factor ABC transporter ATP-binding protein [K02006]
  LJ422_09370: biotin transporter BioY [K03523]
  LJ422_09380: energy-coupling factor transporter transmembrane protein EcfT [K16783]
  LJ422_09375: energy-coupling factor ABC transporter ATP-binding protein [K16784; EC 7.6.2.-]
